A KEGG organism pathway
Organism: Calothrix sp. PCC 6303 (Prokaryotes > Bacteria > Cyanobacteriota > Calothrix)
Projected from a reference pathway through KEGG orthologs, so not all of it need apply to this organism.

[Reaction sequence 1 (genes listed for only part of it)]
Step 1: Pyruvate => (R)-2-Methylmalate. Reaction R07399. No gene is listed for this step.
Step 2: (R)-2-Methylmalate <=> 2-Methylmaleate. (R)-2-Methylmalate <=> 2-Methylmaleate + H2O (R03896, EC 4.2.1.35). Catalysed by 3-isopropylmalate/(R)-2-methylmalate dehydratase large subunit: Cal6303_3644; 3-isopropylmalate/(R)-2-methylmalate dehydratase small subunit: Cal6303_3645.
Step 3: 2-Methylmaleate <=> D-erythro-3-Methylmalate. 2-Methylmaleate + H2O <=> D-erythro-3-Methylmalate (R03898, EC 4.2.1.35). Catalysed by 3-isopropylmalate/(R)-2-methylmalate dehydratase large subunit: Cal6303_3644; 3-isopropylmalate/(R)-2-methylmalate dehydratase small subunit: Cal6303_3645.
Step 4: D-erythro-3-Methylmalate <=> 2-Oxobutanoate. 2-Oxobutanoate + CO2 + NADH + H+ <=> D-erythro-3-Methylmalate + NAD+ (R00994, EC 1.1.1.85). Catalysed by 3-isopropylmalate dehydrogenase: Cal6303_4314.

[Further reactions]
  Pyruvate => (S)-2-Acetolactate. (S)-2-Acetolactate + CO2 <=> 2 Pyruvate (R00226, EC 2.2.1.6). Catalysed by acetolactate synthase I/II/III large subunit: Cal6303_3371, Cal6303_3279, Cal6303_3809; acetolactate synthase I/III small subunit: Cal6303_1092.
  Itaconate <=> Itaconyl-CoA. ATP + Itaconate + CoA <=> ADP + Orthophosphate + Itaconyl-CoA (R02404, EC 6.2.1.5). Catalysed by succinyl-CoA synthetase alpha subunit: Cal6303_4533; succinyl-CoA synthetase beta subunit: Cal6303_4534.

Name of this pathway: C5-Branched dibasic acid metabolism - Calothrix sp. PCC 6303
KEGG pathway calt00660
Class: Metabolism > Carbohydrate metabolism
